AGORA2 Escherichia coli O104 H4 str Ec11 9990: Phenylpropanoid biosynthesis
Organism: Escherichia coli O104 H4 str Ec11 9990
4 reactions and 2 genes.

reaction | equation | compartment | EC | gene rule | PMID
CALDHOR: Coniferyl aldehyde:NADP oxidoreductase | Coniferaldehyde + H2O + NADP+ ⇌ Ferulate + 2 H+ + NADPH | cytosol | - | AK816_RS00890 or WP_000173200.1 | -
CALDOR: Coniferyl aldehyde:NAD oxidoreductase | Coniferaldehyde + H2O + NAD+ ⇌ Ferulate + 2 H+ + NADH | cytosol | - | WP_000173200.1 or AK816_RS00890 | -
SALDOR: sinapoyl aldehyde:NADP oxidoreductase | H2O + NADP+ + Sinapaldehyde ⇌ 2 H+ + NADPH + Sinapate | cytosol | - | WP_000173200.1 or AK816_RS00890 | -
SPLALDOR: sinapoyl aldehyde:NAD oxidoreductase | H2O + NAD+ + Sinapaldehyde ⇌ 2 H+ + NADH + Sinapate | cytosol | - | WP_000173200.1 or AK816_RS00890 | -

Genes: AK816_RS00890, WP_000173200.1